One subsystem of MegaModel for ASV00125 from 3 GCFs (ModelSEED/ProjectNotebooks), a genome-scale metabolic model of an organism or community that the file does not name: 6 reactions and 8 genes.
The model file names no subsystems; reactions are grouped by the subsystem or pathway that their identifiers have in BiGG, VMH, KEGG or MetaCyc, so a group may be only a fragment of its pathway.

- 2,3-cyclic UMP(1-) + Water => 3-UMP(2-) + proton in the cytosol. 2,3-Cyclic UMP 3-nucleotidohydrolase (EC 3.1.4.16), encoded by HMPREF1032_RS19435.
- 2,3-Cyclic CMP + Water => 3-cmp + proton in the cytosol. 2,3-Cyclic CMP 3-nucleotidohydrolase (EC 3.1.4.16), encoded by HMPREF1032_RS19435.
- 2,3-Cyclic AMP + Water => 3-AMP(2-) + proton in the cytosol. 2,3-Cyclic AMP 3-nucleotidohydrolase (EC 3.1.4.16), encoded by HMPREF1032_RS19435.
- 2,3-Cyclic GMP + Water => 3-GMP + proton in the cytosol. 2,3-Cyclic GMP 3-nucleotidohydrolase (EC 3.1.4.16), encoded by HMPREF1032_RS19435.
- ITP(3-) + Cytidine => IDP(3-) + CMP + proton in the cytosol. ITPcytidine 5-phosphotransferase (EC 2.7.4.14), encoded by HMPREF1032_RS02235 or HMPREF1032_RS01545 or HMPREF1032_RS13170 or HMPREF1032_RS02040.
- Cytidine + UTP => UDP + CMP + proton in the cytosol. UTPcytidine 5-phosphotransferase (EC 2.7.1.48), encoded by HMPREF1032_RS10450 or HMPREF1032_RS14475 or HMPREF1032_RS08465.

Subsystem: Nucleotide interconversion